Stickland Reaction in an organism or community that the file does not name
Subsystem of SRR9206142.asm1 (Gibbons-Lab/2021_microbiome_course_data), a genome-scale metabolic model of an organism or community that the file does not name. It holds 4 reactions and 3 genes.
The model file names no subsystems; reactions are grouped by the subsystem or pathway that their identifiers have in BiGG, VMH, KEGG or MetaCyc, so a group may be only a fragment of its pathway.

reaction | equation | compartment | EC | gene rule | PMID
Branched-chain-amino-acid transaminase | (S)-3-Methyl-2-oxopentanoate + L-Glutamate <-> 2-Oxoglutarate + L-Isoleucine | cytosol | - | k141_1002_24 | -
D-alanine transaminase | 2-Oxoglutarate + D-Alanine <-> D-Glutamate + Pyruvate | cytosol | 2.6.1.21 | k141_2225_64 | -
OIVD2E | (S)-3-Methyl-2-oxopentanoate + CoA + 4 H+ + NAD+ -> CO2 + 2-methylbutanoyl-CoA + NADH | cytosol | - | - | -
VOR2bE | 3-Methyl-2-oxobutanoate + CoA + Oxidized ferredoxin -> CO2 + Reduced ferredoxin + H+ + Isobutyryl-CoA | cytosol | - | k141_1839_41 | -

Genes: k141_2225_64, k141_1002_24, k141_1839_41